2-methylcitrate cycle II in Citrobacter youngae
Subsystem of Citrobacter_youngae_Metacyc (JunGeng/Microbiota-D3), a genome-scale metabolic model of Citrobacter youngae. It holds 4 reactions and 5 genes.

reaction | equation | compartment | EC | gene rule | PMID
4.2.1.99-RXN: (2R,3S)-2-methylisocitrate hydro-lyase;a2-methylaconitate hydratase | (2R,3S)-2-methylisocitrate <=> cis-2-methylaconitate + H2O | system | 4.2.1.99 | acnB | -
PROPIONATE--COA-LIGASE-RXN: propionyl-CoA synthetase;propanoate:CoA ligase (AMP-forming);propionate-CoA ligase | ATP + CoA + propanoate => AMP + diphosphate + propanoyl-CoA | system | 6.2.1.17 | WP_124021069.1 or WP_124021469.1 | -
2-METHYLCITRATE-SYNTHASE-RXN: 2-methylcitrate synthase | oxaloacetate + propanoyl-CoA + H2O <=> CoA + (2S,3S)-2-methylcitrate + H+ | system | 2.3.3.5 | prpC | -
METHYLISOCITRATE-LYASE-RXN: 2-methylisocitrate lyase;2-methylcitrate lyase | (2R,3S)-2-methylisocitrate <=> pyruvate + succinate | system | 4.1.3.30 | WP_124021467.1 | -